Cyanoamino acid metabolism in Chlamydia trachomatis L2b/795
Subsystem of Path2Models BMID000000142205, a genome-scale metabolic model of Chlamydia trachomatis L2b/795. It holds 1 reaction and 2 genes.
The model assigns no subsystems; reactions are grouped by the KEGG pathway of their KEGG reaction, so a group may be only a fragment of its pathway. Arrows are two-way because the pipeline did not curate directions.

- (6R)-5,10-methylenetetrahydrofolate + H2O + glycine <-> L-serine + (6S)-5,6,7,8-tetrahydrofolate in the intracellular. 5,10-Methylenetetrahydrofolate:glycine hydroxymethyltransferase (EC 2.1.2.1), encoded by L2B795_00451 or MetaCyc_GJU4_458_MONOMER. KEGG R00945.

Genes: L2B795_00451, MetaCyc_GJU4_458_MONOMER